Metabolic pathways - Xanthomonas citri subsp. citri Aw12879 (part 6 of 8)
KEGG pathway xci01100
Organism: Xanthomonas citri subsp. citri Aw12879 (Prokaryotes > Bacteria > other Gammaproteobacteria > Xanthomonas)
Projected from a reference pathway through KEGG orthologs, so not all of it need apply to this organism.

[Further reactions]
Crotonoyl-CoA <=> Butanoyl-CoA. Butanoyl-CoA + NAD+ <=> Crotonoyl-CoA + NADH + H+ (R01171, EC 1.3.1.44). Catalysed by enoyl-[acyl-carrier protein] reductase / trans-2-enoyl-CoA reductase (NAD+): XCAW_00531.
3-Oxopropanoate <=> beta-Alanine. L-Alanine + 3-Oxopropanoate <=> Pyruvate + beta-Alanine (R00907, EC 2.6.1.18). Catalysed by beta-alanine--pyruvate transaminase: bioA (XCAW_02163).
Propanoyl-CoA <=> 2-Methylacetoacetyl-CoA. Propanoyl-CoA + Acetyl-CoA <=> CoA + 2-Methylacetoacetyl-CoA (R00927, EC 2.3.1.16). Catalysed by acetyl-CoA acyltransferase: paaJ.
Propanoyl-CoA <=> Enzyme N6-(S-propyldihydrolipoyl)lysine. Propanoyl-CoA + Enzyme N6-(dihydrolipoyl)lysine <=> CoA + Enzyme N6-(S-propyldihydrolipoyl)lysine (R10998, EC 2.3.1.168). Catalysed by 2-oxoisovalerate dehydrogenase E2 component (dihydrolipoyl transacylase): aceF.
L-Glutamate <=> L-Glutamine. L-Glutamine + H2O <=> L-Glutamate + Ammonia (R00256, EC 6.3.5.5). Catalysed by carbamoyl-phosphate synthase large subunit: carB; carbamoyl-phosphate synthase small subunit: carA.
2-Oxoglutaramate <=> 2-Oxoglutarate. 2-Oxoglutaramate + H2O <=> 2-Oxoglutarate + Ammonia (R00269, EC 3.5.1.3). Catalysed by omega-amidase: XCAW_01986.
2-Oxoglutarate <=> L-Glutamate. 2 L-Glutamate + NADP+ <=> L-Glutamine + 2-Oxoglutarate + NADPH + H+ (R00114, EC 1.4.1.13). Catalysed by glutamate synthase (NADPH) large chain: gltB; glutamate synthase (NADPH) small chain: gltD.
L-Glutamate <=> (S)-1-Pyrroline-5-carboxylate. (S)-1-Pyrroline-5-carboxylate + NAD+ + 2 H2O <=> L-Glutamate + NADH + H+ (R00707, EC 1.2.1.88). Catalysed by RHH-type transcriptional regulator, proline utilization regulon repressor / proline dehydrogenase / delta 1-pyrroline-5-carboxylate dehydrogenase: putA.
2-Oxoglutarate <=> L-Glutamate. L-Glutamate + NAD+ + H2O <=> 2-Oxoglutarate + Ammonia + NADH + H+ (R00243, EC 1.4.1.2). Catalysed by glutamate dehydrogenase: XCAW_02171.
Glyoxylate <=> Glycolate. Glycolate + NADP+ <=> Glyoxylate + NADPH + H+ (R00465, EC 1.1.1.79). Catalysed by glyoxylate/hydroxypyruvate/2-ketogluconate reductase: ldhA.
L-erythro-4-Hydroxyglutamate <=> L-1-Pyrroline-3-hydroxy-5-carboxylate. L-1-Pyrroline-3-hydroxy-5-carboxylate + NAD+ + 2 H2O <=> L-erythro-4-Hydroxyglutamate + NADH + H+ (R04444, EC 1.2.1.88). Catalysed by RHH-type transcriptional regulator, proline utilization regulon repressor / proline dehydrogenase / delta 1-pyrroline-5-carboxylate dehydrogenase: putA.
L-erythro-4-Hydroxyglutamate <=> L-1-Pyrroline-3-hydroxy-5-carboxylate. L-1-Pyrroline-3-hydroxy-5-carboxylate + NADP+ + 2 H2O <=> L-erythro-4-Hydroxyglutamate + NADPH + H+ (R04445, EC 1.2.1.88). Catalysed by RHH-type transcriptional regulator, proline utilization regulon repressor / proline dehydrogenase / delta 1-pyrroline-5-carboxylate dehydrogenase: putA.
L-erythro-4-Hydroxyglutamate <=> L-4-Hydroxyglutamate semialdehyde. L-erythro-4-Hydroxyglutamate + NADH + H+ <=> L-4-Hydroxyglutamate semialdehyde + NAD+ + H2O (R05051, EC 1.2.1.88). Catalysed by RHH-type transcriptional regulator, proline utilization regulon repressor / proline dehydrogenase / delta 1-pyrroline-5-carboxylate dehydrogenase: putA.
Pyridoxine <=> Pyridoxine phosphate. ATP + Pyridoxine <=> ADP + Pyridoxine phosphate (R01909, EC 2.7.1.35). Catalysed by pyridoxine kinase: pdxK (XCAW_02803).
Glycine <=> L-2-Amino-3-oxobutanoic acid. Acetyl-CoA + Glycine <=> CoA + L-2-Amino-3-oxobutanoic acid (R00371, EC 2.3.1.29). Catalysed by glycine C-acetyltransferase: bioF (XCAW_03566).
Glycine <=> L-Threonine. L-Threonine <=> Glycine + Acetaldehyde (R00751, EC 4.1.2.48). Catalysed by threonine aldolase: gLY1 (XCAW_00888).
L-Threonine <=> L-2-Amino-3-oxobutanoic acid. L-Threonine + NAD+ <=> L-2-Amino-3-oxobutanoic acid + NADH + H+ (R01465, EC 1.1.1.103). Catalysed by threonine 3-dehydrogenase: tdh (XCAW_03560).
Pyruvate <=> (S)-Lactate. (S)-Lactate + 2 Ferricytochrome c <=> Pyruvate + 2 Ferrocytochrome c + 2 H+ (R00196, EC 1.1.2.3). Catalysed by L-lactate dehydrogenase (cytochrome): lldD (XCAW_00523).
Acetate <=> Acetyl adenylate. ATP + Acetate <=> Diphosphate + Acetyl adenylate (R00316, EC 6.2.1.1). Catalysed by acetyl-CoA synthetase: acs.
Acetyl adenylate <=> Acetyl-CoA. Acetyl adenylate + CoA <=> AMP + Acetyl-CoA (R00236, EC 6.2.1.1). Catalysed by acetyl-CoA synthetase: acs.
Acetaldehyde <=> Acetate. Acetaldehyde + NAD+ + H2O <=> Acetate + NADH + H+ (R00710, EC 1.2.1.3). Catalysed by aldehyde dehydrogenase (NAD+): alkH, putA.
Acetaldehyde <=> Acetate. Acetaldehyde + NADP+ + H2O <=> Acetate + NADPH + H+ (R00711, EC 1.2.1.-). Catalysed by aldehyde dehydrogenase: aldA (XCAW_00518).
Acetyl phosphate <=> Acetate. Acetyl phosphate + H2O <=> Acetate + Orthophosphate (R00317, EC 3.6.1.7). Catalysed by acylphosphatase: acyP (XCAW_03643).
Pyruvate <=> Acetyl-CoA. Pyruvate + CoA + NAD+ <=> Acetyl-CoA + CO2 + NADH + H+ (R00209, EC 1.2.1.104). Catalysed by pyruvate dehydrogenase E1 component: aceE (XCAW_00990); dihydrolipoyl dehydrogenase: lpd.
Pyruvate <=> L-Cysteine. L-Cysteine + H2O <=> Hydrogen sulfide + Pyruvate + Ammonia (R00782, EC 4.4.1.1, 4.4.1.28). Catalysed by cystathionine gamma-lyase: metC; L-cysteine desulfidase: cysK.
L-Cystine <=> Thiocysteine. L-Cystine + H2O <=> Pyruvate + Ammonia + Thiocysteine (R02408, EC 4.4.1.1). Catalysed by cystathionine gamma-lyase: metC.
D-Alanine <=> D-Alanyl-D-alanine. ATP + 2 D-Alanine <=> ADP + Orthophosphate + D-Alanyl-D-alanine (R01150, EC 6.3.2.4). Catalysed by D-alanine-D-alanine ligase: ddlA (XCAW_03800).
Pyruvate <=> Mercaptopyruvate. Mercaptopyruvate + Thioredoxin <=> Hydrogen sulfide + Pyruvate + Thioredoxin disulfide (R03105, EC 2.8.1.2). Catalysed by thiosulfate/3-mercaptopyruvate sulfurtransferase: sseA (XCAW_02738).
L-Cysteine <=> D-Cysteine (R00903, EC 5.1.1.10). Catalysed by amino-acid racemase: racX.
Pyruvate <=> Acetate. Pyruvate + Ubiquinone + H2O <=> Acetate + Ubiquinol + CO2 (R03145, EC 1.2.5.1). Catalysed by pyruvate dehydrogenase (quinone): poxB (XCAW_00621).
Phosphoenolpyruvate <=> Pyruvate. Nucleoside triphosphate + Pyruvate <=> NDP + Phosphoenolpyruvate (R02320, EC 2.7.1.40). Catalysed by pyruvate kinase: pykF.
2-Oxoglutarate <=> Succinyl-CoA. 2-Oxoglutarate + CoA + NAD+ <=> Succinyl-CoA + CO2 + NADH + H+ (R08549, EC 1.2.1.105). Catalysed by 2-oxoglutarate dehydrogenase E1 component: sucA; dihydrolipoyl dehydrogenase: lpd; 2-oxoglutarate dehydrogenase E2 component (dihydrolipoamide succinyltransferase): aceF.
L-Glutamine <=> D-Glutamine (R00579, EC 5.1.1.10). Catalysed by amino-acid racemase: racX.
5'-Methylthioadenosine <=> 5'-S-Methyl-5'-thioinosine. 5'-Methylthioadenosine + H2O <=> 5'-S-Methyl-5'-thioinosine + Ammonia (R09660, EC 3.5.4.31). Catalysed by 5-methylthioadenosine/S-adenosylhomocysteine deaminase: ssnA (XCAW_02043).
5'-S-Methyl-5'-thioinosine <=> S-Methyl-5-thio-D-ribose 1-phosphate. 5'-S-Methyl-5'-thioinosine + Orthophosphate <=> Hypoxanthine + S-Methyl-5-thio-D-ribose 1-phosphate (R09668, EC 2.4.2.44). Catalysed by 5'-methylthioinosine phosphorylase: deoD (XCAW_03012).
Succinate semialdehyde <=> 2,4-Dihydroxyhept-2-enedioate. Succinate semialdehyde + Pyruvate <=> 2,4-Dihydroxyhept-2-enedioate (R01647, EC 4.1.2.52). Catalysed by 4-hydroxy-2-oxoheptanedioate aldolase: mphE (XCAW_03462).
2-Methylprop-2-enoyl-CoA <=> (S)-3-Hydroxyisobutyryl-CoA. 2-Methylprop-2-enoyl-CoA + H2O <=> (S)-3-Hydroxyisobutyryl-CoA (R04224, EC 4.2.1.17). Catalysed by 3-hydroxyacyl-CoA dehydrogenase / enoyl-CoA hydratase / 3-hydroxybutyryl-CoA epimerase: fadB.
(S)-3-Hydroxyisobutyrate <=> (S)-Methylmalonate semialdehyde. (S)-3-Hydroxyisobutyrate + NAD+ <=> (S)-Methylmalonate semialdehyde + NADH + H+ (R05066, EC 1.1.1.31). Catalysed by 3-hydroxyisobutyrate dehydrogenase: mmsB (XCAW_01940), mmsB (XCAW_03032).
(S)-Methylmalonate semialdehyde <=> Propanoyl-CoA. (S)-Methylmalonate semialdehyde + CoA + NAD+ <=> Propanoyl-CoA + CO2 + NADH + H+ (R00935, EC 1.2.1.27). Catalysed by malonate-semialdehyde dehydrogenase (acetylating) / methylmalonate-semialdehyde dehydrogenase: putA.
(S)-Methylmalonate semialdehyde <=> Methylmalonate. (S)-Methylmalonate semialdehyde + NAD+ + H2O <=> Methylmalonate + NADH + H+ (R03869, EC 1.2.1.3). Catalysed by aldehyde dehydrogenase (NAD+): alkH, putA.
(S)-Methylmalonate semialdehyde <=> L-3-Aminoisobutanoate. L-Alanine + (S)-Methylmalonate semialdehyde <=> Pyruvate + L-3-Aminoisobutanoate (R04187, EC 2.6.1.18). Catalysed by beta-alanine--pyruvate transaminase: bioA.
2-Methylpropanoyl-CoA <=> [Dihydrolipoyllysine-residue (2-methylpropanoyl)transferase] S-(2-methylpropanoyl)dihydrolipoyllysine. 2-Methylpropanoyl-CoA + Enzyme N6-(dihydrolipoyl)lysine <=> CoA + [Dihydrolipoyllysine-residue (2-methylpropanoyl)transferase] S-(2-methylpropanoyl)dihydrolipoyllysine (R02662, EC 2.3.1.168). Catalysed by 2-oxoisovalerate dehydrogenase E2 component (dihydrolipoyl transacylase): aceF.
(9Z,12Z,15Z)-Octadecatrienoic acid <=> Phosphatidylcholine. Phosphatidylcholine + H2O <=> 1-Acyl-sn-glycero-3-phosphocholine + (9Z,12Z,15Z)-Octadecatrienoic acid (R07859, EC 3.1.1.4). Catalysed by phospholipase A1/A2: pldA (XCAW_02880).
(9Z,12Z,15Z)-Octadecatrienoic acid <=> Phosphatidylcholine. Phosphatidylcholine + H2O <=> 2-Acyl-sn-glycero-3-phosphocholine + (9Z,12Z,15Z)-Octadecatrienoic acid (R07860, EC 3.1.1.32). Catalysed by phospholipase A1/A2: pldA.
D-Phenylalanine <=> Phenylpyruvate. D-Phenylalanine + H2O + Quinone <=> Phenylpyruvate + Ammonia + Hydroquinone (R01374, EC 1.4.5.1). Catalysed by D-amino-acid dehydrogenase: dadA (XCAW_01422), dadA (XCAW_04392).
Phenylpyruvate <=> 2-Hydroxyphenylacetate. Phenylpyruvate + Oxygen <=> 2-Hydroxyphenylacetate + CO2 (R01372, EC 1.13.11.27). Catalysed by 4-hydroxyphenylpyruvate dioxygenase: XCAW_00863.
2-Phenylacetamide <=> Phenylacetic acid. 2-Phenylacetamide + H2O <=> Phenylacetic acid + Ammonia (R02540, EC 3.5.1.4). Catalysed by amidase: gatA (XCAW_03580).
3-Fumarylpyruvate <=> Fumarate + Pyruvate. 3-Fumarylpyruvate + H2O <=> Fumarate + Pyruvate (R01085, EC 3.7.1.20). Catalysed by fumarylpyruvate hydrolase: mhpD (XCAW_01019).
L-Phenylalanine <=> 2-Phenylacetamide. L-Phenylalanine + Oxygen <=> 2-Phenylacetamide + CO2 (R00698, EC 1.11.1.21). Catalysed by catalase-peroxidase: katG (XCAW_03050).
L-Phenylalanine <=> L-Tyrosine. Tetrahydrobiopterin + L-Phenylalanine + Oxygen <=> Dihydrobiopterin + L-Tyrosine + H2O (R01795, EC 1.14.16.1). Catalysed by phenylalanine-4-hydroxylase: phhA (XCAW_00569).
Mandelonitrile <=> Prunasin. Prunasin + H2O <=> Mandelonitrile + D-Glucose (R02558, EC 3.2.1.21). Catalysed by beta-glucosidase: bglX (XCAW_00064), bglX (XCAW_02612), bglX (XCAW_02895), bglX (XCAW_03363), bglX (XCAW_04631).
Prunasin <=> Amygdalin. Prunasin + D-Glucose <=> Amygdalin + H2O (R02985, EC 3.2.1.21). Catalysed by beta-glucosidase: bglX.
Quercetin <=> Isoquercitrin. Isoquercitrin + H2O <=> Quercetin + beta-D-Glucose (R13065, EC 3.2.1.21). Catalysed by beta-glucosidase: bglX.
Feruloyl-CoA <=> 4-Hydroxy-3-methoxyphenyl-beta-hydroxypropanoyl-CoA. Feruloyl-CoA + H2O <=> 4-Hydroxy-3-methoxyphenyl-beta-hydroxypropanoyl-CoA (R05772, EC 4.1.2.61). Catalysed by feruloyl-CoA hydratase/lyase: caiD (XCAW_03697).
4-Hydroxy-3-methoxyphenyl-beta-hydroxypropanoyl-CoA <=> 4-Hydroxy-3-methoxy-benzaldehyde. 4-Hydroxy-3-methoxyphenyl-beta-hydroxypropanoyl-CoA <=> 4-Hydroxy-3-methoxy-benzaldehyde + Acetyl-CoA (R05773, EC 4.1.2.61). Catalysed by feruloyl-CoA hydratase/lyase: caiD.
Ferulate <=> Feruloyl-CoA. Ferulate + CoA + ATP <=> Feruloyl-CoA + Products of ATP breakdown (R05744, EC 6.2.1.34). Catalysed by trans-feruloyl-CoA synthase: caiC (XCAW_03699).
4-Coumaryl alcohol <=> p-Hydroxyphenyl lignin (R04007, EC 1.11.1.21). Catalysed by catalase-peroxidase: katG.
Coniferyl alcohol <=> Guaiacyl lignin (R02596, EC 1.11.1.21). Catalysed by catalase-peroxidase: katG.
Sinapyl alcohol <=> Syringyl lignin (R03919, EC 1.11.1.21). Catalysed by catalase-peroxidase: katG.
Itaconate <=> Itaconyl-CoA. ATP + Itaconate + CoA <=> ADP + Orthophosphate + Itaconyl-CoA (R02404, EC 6.2.1.5). Catalysed by succinyl-CoA synthetase alpha subunit: sucD; succinyl-CoA synthetase beta subunit: sucC.
D-Fructose 6-phosphate <=> D-Fructose 1,6-bisphosphate. Diphosphate + D-Fructose 6-phosphate <=> Orthophosphate + D-Fructose 1,6-bisphosphate (R00764, EC 2.7.1.90). Catalysed by ATP-dependent phosphofructokinase / diphosphate-dependent phosphofructokinase: pfkA.
GTP <=> GMP. GTP + H2O <=> GMP + Diphosphate (R00426, EC 3.6.1.9). Catalysed by nucleoside triphosphate diphosphatase: mazG.
GTP <=> Guanosine 3'-diphosphate 5'-triphosphate. ATP + GTP <=> AMP + Guanosine 3'-diphosphate 5'-triphosphate (R00429, EC 2.7.6.5). Catalysed by GTP pyrophosphokinase: spoT (XCAW_03399); GTP diphosphokinase / guanosine-3',5'-bis(diphosphate) 3'-diphosphatase: spoT (XCAW_04086).
Guanosine 3'-diphosphate 5'-triphosphate <=> Guanosine 3',5'-bis(diphosphate). Guanosine 3'-diphosphate 5'-triphosphate + H2O <=> Guanosine 3',5'-bis(diphosphate) + Orthophosphate (R03409, EC 3.6.1.11, 3.6.1.40). Catalysed by exopolyphosphatase / guanosine-5'-triphosphate,3'-diphosphate pyrophosphatase: gppA (XCAW_03541).
Guanosine 3',5'-bis(diphosphate) <=> GDP. Guanosine 3',5'-bis(diphosphate) + H2O <=> GDP + Diphosphate (R00336, EC 3.1.7.2). Catalysed by GTP diphosphokinase / guanosine-3',5'-bis(diphosphate) 3'-diphosphatase: spoT.
GDP <=> GTP. GTP + Pyruvate <=> GDP + Phosphoenolpyruvate (R00430, EC 2.7.1.40). Catalysed by pyruvate kinase: pykF.
Guanine <=> GMP. GMP + Diphosphate <=> Guanine + 5-Phospho-alpha-D-ribose 1-diphosphate (R01229, EC 2.4.2.8). Catalysed by hypoxanthine phosphoribosyltransferase: hpt (XCAW_03013).
Xanthine <=> Xanthosine 5'-phosphate. Xanthosine 5'-phosphate + Diphosphate <=> Xanthine + 5-Phospho-alpha-D-ribose 1-diphosphate (R02142, EC 2.4.2.8). Catalysed by hypoxanthine phosphoribosyltransferase: hpt.
Xanthosine 5'-phosphate <=> Xanthosine. Xanthosine 5'-phosphate + H2O <=> Xanthosine + Orthophosphate (R02719, EC 3.1.3.5). Catalysed by 5'-nucleotidase: XCAW_02729; 5'/3'-nucleotidase: surE.
dGTP <=> dGMP. dGTP + H2O <=> dGMP + Diphosphate (R01855, EC 3.6.1.-). Catalysed by XTP/dITP diphosphohydrolase: XCAW_04092.
Deoxyguanosine <=> dGMP. dGMP + H2O <=> Deoxyguanosine + Orthophosphate (R01968, EC 3.1.3.5). Catalysed by 5'-nucleotidase: XCAW_02729; 5'/3'-nucleotidase: surE.
Dihydrofolate <=> Folate. Dihydrofolate + NAD+ <=> Folate + NADH + H+ (R02235, EC 1.5.1.3). Catalysed by dihydrofolate reductase: folA.
Folate <=> Tetrahydrofolate. Tetrahydrofolate + 2 NAD+ <=> Folate + 2 NADH + 2 H+ (R00937, EC 1.5.1.3). Catalysed by dihydrofolate reductase: folA.
Tetrahydrofolate <=> 10-Formyltetrahydrofolate. 10-Formyltetrahydrofolate + H2O <=> Formate + Tetrahydrofolate (R00944, EC 3.5.1.10). Catalysed by formyltetrahydrofolate deformylase: purU (XCAW_00727).
Folinic acid <=> 5,10-Methenyltetrahydrofolate. ATP + Folinic acid + H+ <=> ADP + Orthophosphate + 5,10-Methenyltetrahydrofolate (R02301, EC 6.3.3.2). Catalysed by 5-formyltetrahydrofolate cyclo-ligase: XCAW_04102.
Tetrahydrofolate <=> 10-Formyltetrahydrofolate. L-Methionyl-tRNA + 10-Formyltetrahydrofolate <=> Tetrahydrofolate + N-Formylmethionyl-tRNA (R03940, EC 2.1.2.9). Catalysed by methionyl-tRNA formyltransferase: fmt (XCAW_04560).
Tetrahydrofolate <=> 5,10-Methenyltetrahydrofolate. 5'-Phosphoribosylglycinamide + 5,10-Methenyltetrahydrofolate + H2O <=> 5'-Phosphoribosyl-N-formylglycinamide + Tetrahydrofolate (R04326, EC 2.1.2.2). Catalysed by phosphoribosylglycinamide formyltransferase 1: purN.
Folate <=> Tetrahydrofolate. Tetrahydrofolate + 2 NADP+ <=> Folate + 2 NADPH + 2 H+ (R00940, EC 1.5.1.3). Catalysed by dihydrofolate reductase: folA.
Dihydrofolate <=> Folate. Dihydrofolate + NADP+ <=> Folate + NADPH + H+ (R02236, EC 1.5.1.3). Catalysed by dihydrofolate reductase: folA.
Thiosulfate <=> Sulfite. Thiosulfate + Cyanide ion <=> Sulfite + Thiocyanate (R01931, EC 2.8.1.1). Catalysed by thiosulfate/3-mercaptopyruvate sulfurtransferase: sseA.
P1,P4-Bis(5'-adenosyl)tetraphosphate <=> ADP. P1,P4-Bis(5'-adenosyl)tetraphosphate + H2O <=> 2 ADP (R00125, EC 3.6.1.41). Catalysed by bis(5'-nucleosyl)-tetraphosphatase (symmetrical): apaH (XCAW_03719).
AMP <=> Adenine. AMP + H2O <=> Adenine + D-Ribose 5-phosphate (R00182, EC 3.2.2.4). Catalysed by pyrimidine/purine-5'-nucleotide nucleosidase: XCAW_01505.
AMP <=> Adenosine. ATP + Adenosine <=> ADP + AMP (R00185, EC 2.7.1.20). Catalysed by adenosine kinase: rbsK (XCAW_03926).
Adenosine <=> Adenine. Adenosine + Orthophosphate <=> Adenine + alpha-D-Ribose 1-phosphate (R01561, EC 2.4.2.1). Catalysed by purine-nucleoside/S-methyl-5'-thioadenosine phosphorylase / adenosine deaminase: XCAW_03506.
AMP <=> Adenine. AMP + Diphosphate <=> Adenine + 5-Phospho-alpha-D-ribose 1-diphosphate (R00190, EC 2.4.2.7). Catalysed by adenine phosphoribosyltransferase: apt (XCAW_02056).
ATP <=> AMP. ATP + H2O <=> AMP + Diphosphate (R00087, EC 3.6.1.9). Catalysed by nucleoside triphosphate diphosphatase: mazG.
dATP <=> dADP. dATP + Pyruvate <=> dADP + Phosphoenolpyruvate (R01138, EC 2.7.1.40). Catalysed by pyruvate kinase: pykF.
dADP <=> dAMP. ATP + dAMP <=> ADP + dADP (R01547, EC 2.7.4.3). Catalysed by adenylate kinase: adk.
dAMP <=> Deoxyadenosine. dAMP + H2O <=> Deoxyadenosine + Orthophosphate (R02088, EC 3.1.3.5). Catalysed by 5'-nucleotidase: XCAW_02729; 5'/3'-nucleotidase: surE.
Deoxyadenosine <=> Deoxyinosine. Deoxyadenosine + H2O <=> Deoxyinosine + Ammonia (R02556, EC 3.5.4.4). Catalysed by adenosine deaminase: add.
Methanesulfonic acid <=> Sulfite. Methanesulfonic acid + Reduced FMN + Oxygen <=> FMN + Sulfite + H2O + Formaldehyde (R10206, EC 1.14.14.34, 1.14.14.5). Catalysed by FMN reductase: sflA (XCAW_00738), slfA (XCAW_03727); alkanesulfonate monooxygenase: ssuD (XCAW_03728).
L-Methionine <=> L-Methionine S-oxide. L-Methionine + Thioredoxin disulfide + H2O <=> L-Methionine S-oxide + Thioredoxin (R02025, EC 1.8.4.14). Catalysed by L-methionine (R)-S-oxide reductase: XCAW_04319.
Cob(I)yrinate a,c diamide <=> Adenosyl cobyrinate a,c diamide. Cob(I)yrinate a,c diamide + ATP <=> Adenosyl cobyrinate a,c diamide + Triphosphate (R05220, EC 2.5.1.17). Catalysed by cob(I)alamin adenosyltransferase: XCAW_03710; cob(I)alamin adenosyltransferase: btuR.
1-(5'-Phosphoribosyl)-5-amino-4-imidazolecarboxamide <=> 5-Amino-4-imidazolecarboxyamide. 1-(5'-Phosphoribosyl)-5-amino-4-imidazolecarboxamide + Diphosphate <=> 5-Amino-4-imidazolecarboxyamide + 5-Phospho-alpha-D-ribose 1-diphosphate (R04378, EC 2.4.2.7). Catalysed by adenine phosphoribosyltransferase: apt.
IMP <=> Hypoxanthine. IMP + Diphosphate <=> Hypoxanthine + 5-Phospho-alpha-D-ribose 1-diphosphate (R01132, EC 2.4.2.8). Catalysed by hypoxanthine phosphoribosyltransferase: hpt.
Dimethylallyl diphosphate <=> tRNA containing 6-isopentenyladenosine. Dimethylallyl diphosphate + tRNA adenine <=> Diphosphate + tRNA containing 6-isopentenyladenosine (R01122, EC 2.5.1.75). Catalysed by tRNA dimethylallyltransferase: miaA (XCAW_02335).
3-Methyl-2-oxobutanoic acid <=> L-Valine. L-Valine + Pyruvate <=> 3-Methyl-2-oxobutanoic acid + L-Alanine (R01215, EC 2.6.1.66). Catalysed by alanine-synthesizing transaminase: avtA.
3-Methyl-2-oxobutanoic acid <=> L-Valine. L-Valine + H2O + NAD+ <=> 3-Methyl-2-oxobutanoic acid + Ammonia + NADH + H+ (R01434, EC 1.4.1.9). Catalysed by leucine dehydrogenase: gdhA (XCAW_02996).
3-Methyl-2-oxobutanoic acid <=> [Dihydrolipoyllysine-residue (2-methylpropanoyl)transferase] S-(2-methylpropanoyl)dihydrolipoyllysine. 3-Methyl-2-oxobutanoic acid + Enzyme N6-(lipoyl)lysine <=> [Dihydrolipoyllysine-residue (2-methylpropanoyl)transferase] S-(2-methylpropanoyl)dihydrolipoyllysine + CO2 (R01701, EC 1.2.4.4). Catalysed by 2-oxoisovalerate dehydrogenase E1 component subunit alpha: acoA; 2-oxoisovalerate dehydrogenase E1 component subunit beta: acoB.
2-Oxobutanoate <=> 2-(alpha-Hydroxypropyl)thiamine diphosphate. 2-Oxobutanoate + Thiamin diphosphate <=> 2-(alpha-Hydroxypropyl)thiamine diphosphate + CO2 (R10996, EC 1.2.4.4). Catalysed by 2-oxoisovalerate dehydrogenase E1 component subunit alpha: acoA; 2-oxoisovalerate dehydrogenase E1 component subunit beta: acoB.
2-(alpha-Hydroxypropyl)thiamine diphosphate <=> Enzyme N6-(S-propyldihydrolipoyl)lysine. 2-(alpha-Hydroxypropyl)thiamine diphosphate + Enzyme N6-(lipoyl)lysine <=> Enzyme N6-(S-propyldihydrolipoyl)lysine + Thiamin diphosphate (R10997, EC 1.2.4.4). Catalysed by 2-oxoisovalerate dehydrogenase E1 component subunit alpha: acoA; 2-oxoisovalerate dehydrogenase E1 component subunit beta: acoB.
(S)-3-Methyl-2-oxopentanoic acid <=> L-Isoleucine. L-Isoleucine + NAD+ + H2O <=> (S)-3-Methyl-2-oxopentanoic acid + Ammonia + NADH + H+ (R02196, EC 1.4.1.9). Catalysed by leucine dehydrogenase: gdhA.
(S)-3-Methyl-2-oxopentanoic acid <=> [Dihydrolipoyllysine-residue (2-methylpropanoyl)transferase] S-(2-methylbutanoyl)dihydrolipoyllysine. (S)-3-Methyl-2-oxopentanoic acid + Enzyme N6-(lipoyl)lysine <=> [Dihydrolipoyllysine-residue (2-methylpropanoyl)transferase] S-(2-methylbutanoyl)dihydrolipoyllysine + CO2 (R04225, EC 1.2.4.4). Catalysed by 2-oxoisovalerate dehydrogenase E1 component subunit alpha: acoA; 2-oxoisovalerate dehydrogenase E1 component subunit beta: acoB.
(S)-2-Methylbutanoyl-CoA <=> [Dihydrolipoyllysine-residue (2-methylpropanoyl)transferase] S-(2-methylbutanoyl)dihydrolipoyllysine. (S)-2-Methylbutanoyl-CoA + Enzyme N6-(dihydrolipoyl)lysine <=> CoA + [Dihydrolipoyllysine-residue (2-methylpropanoyl)transferase] S-(2-methylbutanoyl)dihydrolipoyllysine (R03174, EC 2.3.1.168). Catalysed by 2-oxoisovalerate dehydrogenase E2 component (dihydrolipoyl transacylase): aceF.
alpha-D-Glucose <=> D-Fructose (R00878, EC 5.3.1.5). Catalysed by xylose isomerase: xylA (XCAW_00070), xylA (XCAW_02290).
D-Fructose <=> D-Fructose 6-phosphate. ATP + D-Fructose <=> ADP + D-Fructose 6-phosphate (R00760, EC 2.7.1.4). Catalysed by fructokinase: rbsK (XCAW_02768).
D-Fructose 1-phosphate <=> Glycerone phosphate. D-Fructose 1-phosphate <=> Glycerone phosphate + D-Glyceraldehyde (R02568, EC 4.1.2.13). Catalysed by fructose-bisphosphate aldolase, class I: XCAW_04037.
D-Fructose 1-phosphate <=> D-Fructose 1,6-bisphosphate. ATP + D-Fructose 1-phosphate <=> ADP + D-Fructose 1,6-bisphosphate (R13203, EC 2.7.1.56). Catalysed by 1-phosphofructokinase: fruK (XCAW_02178).
D-Mannose <=> D-Mannose 6-phosphate. Protein N(pi)-phospho-L-histidine + D-Mannose <=> Protein histidine + D-Mannose 6-phosphate (R02630, EC 2.7.1.191). Catalysed by mannose PTS system EIIA component: manX (XCAW_03255).
D-Fructose <=> D-Fructose 1-phosphate. Protein N(pi)-phospho-L-histidine + D-Fructose <=> Protein histidine + D-Fructose 1-phosphate (R03232, EC 2.7.1.202). Catalysed by fructose PTS system EIIBC or EIIC component: fruA (XCAW_02179).
alpha-D-Glucose <=> beta-D-Glucose (R01602, EC 5.1.3.3). Catalysed by aldose 1-epimerase: galM.
beta-D-Glucose <=> beta-D-Glucose 6-phosphate. ATP + beta-D-Glucose <=> ADP + beta-D-Glucose 6-phosphate (R01600, EC 2.7.1.2). Catalysed by glucokinase: glk.
CTP <=> CMP. CTP + H2O <=> CMP + Diphosphate (R00515, EC 3.6.1.9, 3.6.1.-). Catalysed by nucleoside triphosphate diphosphatase: mazG; nucleoside triphosphate pyrophosphatase: maf (XCAW_01402).
CMP <=> Cytosine. CMP + H2O <=> Cytosine + D-Ribose 5-phosphate (R00510, EC 3.2.2.10). Catalysed by pyrimidine/purine-5'-nucleotide nucleosidase: XCAW_01505.
CMP <=> Cytidine. CMP + H2O <=> Cytidine + Orthophosphate (R00511, EC 3.1.3.5). Catalysed by 5'-nucleotidase: XCAW_02729; 5'/3'-nucleotidase: surE.
Uracil <=> Cytosine. Cytosine + H2O <=> Uracil + Ammonia (R00974, EC 3.5.4.1). Catalysed by cytosine/creatinine deaminase: codA (XCAW_03942).
CDP <=> CMP. ATP + CMP <=> ADP + CDP (R00512, EC 2.7.4.25). Catalysed by CMP/dCMP kinase: cmk (XCAW_01964).
dCTP <=> dUTP. dCTP + H2O <=> dUTP + Ammonia (R02325, EC 3.5.4.13). Catalysed by dCTP deaminase: dcd (XCAW_01433).
dUDP <=> dUMP. ATP + dUMP <=> ADP + dUDP (R02098, EC 2.7.4.9). Catalysed by dTMP kinase: tmk.
L-Serine <=> D-Serine (R00589, EC 5.1.1.10). Catalysed by amino-acid racemase: racX.
L-Serine <=> Dehydroalanine. L-Serine <=> Dehydroalanine + H2O (R00590, EC 4.3.1.17). Catalysed by L-serine dehydratase: sdaA.
L-Serine <=> L-Cysteine. L-Serine + Hydrogen sulfide <=> L-Cysteine + H2O (R00891, EC 4.2.1.22). Catalysed by cystathionine beta-synthase: cysK.
L-Serine <=> 5,10-Methylenetetrahydromethanopterin. L-Serine + 5,6,7,8-Tetrahydromethanopterin <=> 5,10-Methylenetetrahydromethanopterin + Glycine + H2O (R09099, EC 2.1.2.1). Catalysed by glycine hydroxymethyltransferase: glyA.
N-Acetyl-D-glucosamine <=> N-Acetyl-alpha-D-glucosamine 1-phosphate. N-Acetyl-D-glucosamine + ATP <=> N-Acetyl-alpha-D-glucosamine 1-phosphate + ADP (R08968, EC 2.7.1.162, 2.7.1.-). Catalysed by N-acetylmuramate 1-kinase: XCAW_03232.
Chitobiose <=> N-Acetyl-D-glucosamine. Chitobiose + H2O <=> 2 N-Acetyl-D-glucosamine (R00022, EC 3.2.1.52). Catalysed by beta-N-acetylhexosaminidase: bglX (XCAW_03014); hexosaminidase: chb.
Uroporphyrinogen I <=> Coproporphyrinogen I. Uroporphyrinogen I <=> Coproporphyrinogen I + 4 CO2 (R04972, EC 4.1.1.37). Catalysed by uroporphyrinogen decarboxylase: hemE.
Heme <=> Heme O. Heme + H2O + trans,trans-Farnesyl diphosphate <=> Heme O + Diphosphate (R07411, EC 2.5.1.141). Catalysed by heme o synthase: coxD (XCAW_04640).
Heme O <=> Heme A. Heme O + H2O + 2 Acceptor <=> Heme A + 2 Reduced acceptor (R07412, EC 1.17.99.9). Catalysed by heme a synthase: ctaA (XCAW_04641).
L-Proline <=> Hydroxyproline. L-Proline + 2-Oxoglutarate + Oxygen <=> Hydroxyproline + Succinate + CO2 (R01252, EC 1.14.11.2). Catalysed by prolyl 4-hydroxylase: XCAW_02995, XCAW_03890.
Hydroxyproline <=> L-1-Pyrroline-3-hydroxy-5-carboxylate. Hydroxyproline + NAD+ <=> L-1-Pyrroline-3-hydroxy-5-carboxylate + NADH + H+ (R03291, EC 1.5.1.2). Catalysed by pyrroline-5-carboxylate reductase: proC.
Hydroxyproline <=> L-1-Pyrroline-3-hydroxy-5-carboxylate. Hydroxyproline + NADP+ <=> L-1-Pyrroline-3-hydroxy-5-carboxylate + NADPH + H+ (R03293, EC 1.5.1.2). Catalysed by pyrroline-5-carboxylate reductase: proC.
alpha-D-Ribose 1-phosphate <=> D-Ribose 5-phosphate (R01057, EC 5.4.2.2). Catalysed by phosphomannomutase / phosphoglucomutase: cpsG, xanA.
UMP <=> UTP. UTP + H2O <=> UMP + Diphosphate (R00662, EC 3.6.1.9, 3.6.1.-). Catalysed by nucleoside triphosphate diphosphatase: mazG; nucleoside triphosphate pyrophosphatase: maf; UTP pyrophosphatase: XCAW_02994.
UMP <=> Uridine. UMP + H2O <=> Uridine + Orthophosphate (R00963, EC 3.1.3.5). Catalysed by 5'-nucleotidase: XCAW_02729; 5'/3'-nucleotidase: surE.
UMP <=> Uracil. UMP + Diphosphate <=> Uracil + 5-Phospho-alpha-D-ribose 1-diphosphate (R00966, EC 2.4.2.9). Catalysed by uracil phosphoribosyltransferase: upp (XCAW_02198).
UMP <=> Uracil. UMP + H2O <=> Uracil + D-Ribose 5-phosphate (R12955, EC 3.2.2.10). Catalysed by pyrimidine/purine-5'-nucleotide nucleosidase: XCAW_01505.
Riboflavin <=> FMN. FMN + H2O <=> Riboflavin + Orthophosphate (R00548, EC 3.1.3.102, 3.1.3.2). Catalysed by 4-phytase / acid phosphatase: appA (XCAW_00167), appA (XCAW_03768); acid phosphatase (class A): pgpB (XCAW_04741); FMN hydrolase / 5-amino-6-(5-phospho-D-ribitylamino)uracil phosphatase: XCAW_00316.
Thiamin diphosphate <=> Thiamin monophosphate. Thiamin diphosphate + H2O <=> Thiamin monophosphate + Orthophosphate (R00615, EC 3.6.1.-). Catalysed by ribosome biogenesis GTPase / thiamine phosphate phosphatase: XCAW_04190.
Thiamin diphosphate <=> Thiamin triphosphate. Thiamin diphosphate + ADP <=> Thiamin triphosphate + AMP (R11319, EC 2.7.4.3). Catalysed by adenylate kinase: adk.
1-Phosphatidyl-D-myo-inositol <=> Inositol 1-phosphate. 1-Phosphatidyl-D-myo-inositol + H2O <=> Inositol 1-phosphate + 1,2-Diacyl-sn-glycerol (R03332, EC 3.1.4.3). Catalysed by phospholipase C: plcC (XCAW_03446), plcC (XCAW_03558).
Inositol 1-phosphate <=> myo-Inositol. Inositol 1-phosphate + H2O <=> myo-Inositol + Orthophosphate (R01185, EC 3.1.3.25). Catalysed by myo-inositol-1(or 4)-monophosphatase: suhB.
Menaquinone <=> Menaquinol. Menaquinone + H+ + NADH <=> Menaquinol + NAD+ (R02964, EC 1.6.5.2). Catalysed by NAD(P)H dehydrogenase (quinone): mdaB (XCAW_00476); NAD(P)H dehydrogenase (quinone): wrbA (XCAW_03646), wrbA (XCAW_04413); NAD(P)H dehydrogenase (quinone): XCAW_00743.
4-Hydroxybenzoate <=> 4-Hydroxybenzaldehyde. 4-Hydroxybenzaldehyde + NAD+ + H2O <=> 4-Hydroxybenzoate + NADH + H+ (R01293, EC 1.2.1.28). Catalysed by benzaldehyde dehydrogenase (NAD): xylC.
4-Hydroxybenzoate <=> 3,4-Dihydroxybenzoate. 4-Hydroxybenzoate + Oxygen + NADPH + H+ <=> 3,4-Dihydroxybenzoate + NADP+ + H2O (R01298, EC 1.14.13.2). Catalysed by p-hydroxybenzoate 3-monooxygenase: ubiH (XCAW_00762).
2-Polyprenyl-6-methoxyphenol <=> 2-Polyprenyl-6-methoxy-1,4-benzoquinone. 2-Polyprenyl-6-methoxyphenol + Oxygen <=> 2-Polyprenyl-6-methoxy-1,4-benzoquinone + H2O (R08773, EC 1.14.13.-). Catalysed by 2-octaprenyl-6-methoxyphenol hydroxylase: ubiH.
